One subsystem of iSFV_1184 (pascalaldo/bigg_models_data), a genome-scale metabolic model of an organism or community that the file does not name: 16 reactions and 15 genes.
The model file names no subsystems; reactions are grouped by the subsystem or pathway that their identifiers have in BiGG, VMH, KEGG or MetaCyc, so a group may be only a fragment of its pathway.

reaction | equation | compartment | EC | gene rule | PMID
dihydroxy-acid dehydratase (2,3-dihydroxy-3-methylbutanoate) | (R)-2,3-Dihydroxy-3-methylbutanoate → 3-Methyl-2-oxobutanoate + H2O | cytosol | 4.2.1.9 | SFV_3731 | -
2-isopropylmalate synthase | 3-Methyl-2-oxobutanoate + Acetyl-CoA + H2O → 3-Carboxy-3-hydroxy-4-methylpentanoate + CoA + H+ | cytosol | 2.3.3.13 | SFV_0066 | -
2-isopropylmalate hydratase | 2-Isopropylmaleate + H2O ⇌ 3-Carboxy-3-hydroxy-4-methylpentanoate | cytosol | 4.2.1.33 | SFV_0063 and SFV_0064 | -
valine transaminase | 2-Oxoglutarate + L-Valine ⇌ 3-Methyl-2-oxobutanoate + L-Glutamate | cytosol | 2.6.1.42, 2.6.1.6 | SFV_3732 | -
Valine-pyruvate aminotransferase | 3-Methyl-2-oxobutanoate + L-Alanine ⇌ Pyruvate + L-Valine | cytosol | 2.6.1.66 | SFV_3968 | -
2-aceto-2-hydroxybutanoate synthase | 2-Oxobutanoate + H+ + Pyruvate → (S)-2-Aceto-2-hydroxybutanoate + CO2 | cytosol | 2.2.1.6 | (SFV_3839 and SFV_3838) or (SFV_0068 and SFV_0069) | -
ketol-acid reductoisomerase (2-Acetolactate) | (S)-2-Aceto-2-hydroxybutanoate + H+ + NADPH ⇌ (R)-2,3-Dihydroxy-3-methylpentanoate + NADP+ | cytosol | 1.1.1.86 | SFV_3729 | -
Dihydroxy-acid dehydratase (2,3-dihydroxy-3-methylpentanoate) | (R)-2,3-Dihydroxy-3-methylpentanoate → (S)-3-Methyl-2-oxopentanoate + H2O | cytosol | 4.2.1.9 | SFV_3731 | -
isoleucine transaminase | 2-Oxoglutarate + L-Isoleucine ⇌ (S)-3-Methyl-2-oxopentanoate + L-Glutamate | cytosol | 2.6.1.42 | SFV_3732 | -
leucine transaminase (irreversible) | 4-Methyl-2-oxopentanoate + L-Glutamate → 2-Oxoglutarate + L-Leucine | cytosol | 2.6.1.42, 2.6.1.6, 2.6.1.67 | SFV_3732 or SFV_4159 | -
acetolactate synthase | H+ + 2 Pyruvate → (S)-2-Acetolactate + CO2 | cytosol | 2.2.1.6 | (SFV_3839 and SFV_3838) or (SFV_0068 and SFV_0069) | -
ketol-acid reductoisomerase (2,3-dihydroxy-3-methylbutanoate) | (R)-2,3-Dihydroxy-3-methylbutanoate + NADP+ ⇌ (S)-2-Acetolactate + H+ + NADPH | cytosol | 1.1.1.383, 1.1.1.86 | SFV_3729 | -
3-isopropylmalate dehydrogenase | 3-Carboxy-2-hydroxy-4-methylpentanoate + NAD+ → 3-Carboxy-4-methyl-2-oxopentanoate + H+ + NADH | cytosol | 1.1.1.85 | SFV_0065 | -
2-Oxo-4-methyl-3-carboxypentanoate decarboxylation | 3-Carboxy-4-methyl-2-oxopentanoate + H+ → 4-Methyl-2-oxopentanoate + CO2 | cytosol | 1.1.1.85 | none (spontaneous) | -
3-isopropylmalate dehydratase | 3-Carboxy-2-hydroxy-4-methylpentanoate ⇌ 2-Isopropylmaleate + H2O | cytosol | 4.2.1.33 | SFV_0063 and SFV_0064 | -
L-threonine deaminase | L-Threonine → 2-Oxobutanoate + Ammonium | cytosol | 4.3.1.19 | SFV_3158 or SFV_3730 | -

Genes: SFV_3839, SFV_3838, SFV_0068, SFV_0069, SFV_3731, SFV_3732, SFV_0065, SFV_0063, SFV_0064, SFV_0066, SFV_3729, SFV_4159, SFV_3158, SFV_3730, SFV_3968

Subsystem: Valine, leucine, and isoleucine metabolism